One subsystem of Model Exported from COBRA Toolbox (emilpaulitz/PCM), a genome-scale metabolic model of Arabidopsis thaliana: 3 reactions and 5 genes.

- 2 Glutathione + Adenosine 5-phosphosulfate -> Adenosine 5-monophosphate + 2 H+, proton + Sulfite + Glutathione disulfide in the chloroplast. APS reductase (EC 1.8.4.9), encoded by LOC25486175. Rhea 14141, 14142; KEGG R05717; MetaNetX MNXR188165.
- Adenosine 5-triphosphate + Sulfate + H+, proton -> Diphosphate, Pyrophosphate + Adenosine 5-phosphosulfate in the chloroplast. ATP sulfurylase (EC 2.7.7.4), encoded by LOC25485115 or LOC25495488 or lcl_NC_053042.1_prot_XP_013469727.1_5251. Rhea 18133, 18134; KEGG R00529; MetaNetX MNXR188820.
- 7 H+, proton + Sulfite + 6 Reduced ferredoxin -> 3 H2O, water + 6 Oxidized ferredoxin + Hydrosulfide in the chloroplast. SO3 reductase (EC 1.8.7.1), encoded by LOC25492872. KEGG R00859; MetaNetX MNXR104653.

Genes: LOC25486175, LOC25485115, LOC25495488, lcl_NC_053042.1_prot_XP_013469727.1_5251, LOC25492872

Subsystem: sulfur assimilation